Galactose metabolism in Escherichia coli P0299438 5
Subsystem of AGORA2 Escherichia coli P0299438 5, a genome-scale metabolic model of Escherichia coli P0299438 5, version 2.01. It holds 11 reactions and 11 genes.

- D-Galactonate → 2-Dehydro-3-deoxy-D-galactonate + Water in the cytosol. galactonate dehydratase (EC 4.2.1.6), encoded by ECP02994385_RS20910.
- 2-Dehydro-3-deoxy-D-galactonate + ATP → 2-Dehydro-3-deoxy-D-galactonate 6-phosphate + ADP + proton in the cytosol. 2-dehydro-3-deoxygalactonokinase (EC 2.7.1.58), encoded by ECP02994385_RS20920.
- 2-Dehydro-3-deoxy-D-galactonate 6-phosphate ⇌ Glyceraldehyde 3-phosphate + Pyruvate in the cytosol. 2-dehydro-3-deoxy-6-phosphogalactonate aldolase (EC 4.1.2.21), encoded by ECP02994385_RS20915.
- D-Tagatose 1,6-biphosphate ⇌ Dihydroxyacetone phosphate + Glyceraldehyde 3-phosphate in the cytosol. Tagatose-bisphosphate aldolase (EC 4.1.2.40), encoded by ECP02994385_RS17905.
- Galactitol 1-phosphate + Nicotinamide adenine dinucleotide ⇌ proton + Nicotinamide adenine dinucleotide - reduced + D-Tagatose 6-phosphate in the cytosol. Galactitol-1-phosphate dehydrogenase (EC 1.1.1.251), encoded by ECP02994385_RS11630.
- Water + Lactose → D-Galactose + D-glucose in the cytosol. b-galactosidase (EC 3.2.1.23), encoded by ECP02994385_RS01875.
- ATP + D-Galactose → ADP + D-galactopyranose 1-phosphate + proton in the cytosol. Galactokinase (EC 2.7.1.6), encoded by ECP02994385_RS03895.
- D-galactopyranose 1-phosphate + proton + UTP ⇌ Diphosphate + UDP-D-galactose(2-) in the cytosol. Galactose-1-Phosphate Uridylyltransferase (EC 2.7.7.10, 2.7.7.64), encoded by ECP02994385_RS03900.
- UDPglucose ⇌ UDP-D-galactose(2-) in the cytosol. UDPglucose 4-Epimerase (EC 5.1.3.2), encoded by ECP02994385_RS03905.
- D-galactopyranose 1-phosphate + UDPglucose ⇌ D-Glucose 1-phosphate + UDP-D-galactose(2-) in the cytosol. UDPglucose-Hexose-1-Phosphate Uridylyltransferase (EC 2.7.7.12), no gene assigned.
- D-Glucose 1-phosphate + proton + UTP ⇌ Diphosphate + UDPglucose in the cytosol. UTP-Glucose-1-Phosphate Uridylyltransferase (EC 2.7.7.9), encoded by ECP02994385_RS07075 or ECP02994385_RS11225.